One subsystem of output_orthofinder_from_sf301 (PaulineGHG/aucomana), a genome-scale metabolic model of an organism or community that the file does not name: 11 reactions and 10 genes.

1. ribonucleoside-diphosphate reductase 1, beta subunit, B2
   CDP + a reduced thioredoxin → dCDP + an oxidized thioredoxin + H2O  (cytosol)
   Genes: (ECIAI1_2313) or (ECIAI1_2771) or (ECIAI1_2772)

2. nucleoside diphosphate kinase
   dCDP + ATP → dCTP + ADP  (cytosol)
   Genes: ECIAI1_2570

3. 2-deoxycytidine 5-triphosphate deaminase
   H+ + dCTP + H2O → ammonium + dUTP  (cytosol)
   Genes: ECIAI1_2141

4. deoxyuridinetriphosphatase
   dUTP + H2O → H+ + dUMP + diphosphate  (cytosol)
   Genes: ECIAI1_3811

5. thymidylate synthetase
   a 5,10-methylenetetrahydrofolate + dUMP → dTMP + a 7,8-dihydrofolate  (cytosol)
   Genes: ECIAI1_2935

6. putative thymidylate kinase
   ATP + dTMP → ADP + dTDP  (cytosol)
   Genes: (ECIAI1_1132) or (ECIAI1_1133)

7. nucleoside diphosphate kinase
   dTDP + ATP → dTTP + ADP  (cytosol)
   Genes: ECIAI1_2570

8. anaerobic ribonucleoside-triphosphate reductase
   formate + CTP + H+ → dCTP + CO2 + H2O  (cytosol)
   Genes: ECIAI1_4470

9. anaerobic ribonucleoside-triphosphate reductase
   formate + UTP + H+ → dUTP + CO2 + H2O  (cytosol)
   Genes: ECIAI1_4470

10. ribonucleoside-diphosphate reductase 1, beta subunit, B2
   UDP + a reduced thioredoxin → dUDP + an oxidized thioredoxin + H2O  (cytosol)
   Genes: (ECIAI1_2313) or (ECIAI1_2771) or (ECIAI1_2772)

11. nucleoside diphosphate kinase
   dUDP + ATP → dUTP + ADP  (cytosol)
   Genes: ECIAI1_2570

Genes: ECIAI1_2313, ECIAI1_2771, ECIAI1_2772, ECIAI1_2570, ECIAI1_2141, ECIAI1_1132, ECIAI1_1133, ECIAI1_3811, ECIAI1_4470, ECIAI1_2935

Subsystem: superpathway of pyrimidine deoxyribonucleotides de novo biosynthesis (E. coli)